Cysteine and methionine metabolism in Truepera sp. bin119
Subsystem of 1919250.0 (lanl/friendlyNets), a genome-scale metabolic model of Truepera sp. bin119. It holds 15 reactions and 19 genes.
The model file names no subsystems; reactions are grouped by the subsystem or pathway that their identifiers have in BiGG, VMH, KEGG or MetaCyc, so a group may be only a fragment of its pathway.

reaction | equation | compartment | EC | gene rule | PMID
rxn01365_c0: D-cysteine sulfide-lyase (deaminating; pyruvate-forming) | D-Cysteine + H2O <=> NH3 + Pyruvate + H+ + H2S | cytosol | 4.4.1.15 | MCY4354202.1 | -
rxn00649_c0: O3-acetyl-L-serine:hydrogen-sulfide 2-amino-2-carboxyethyltransferase | H2S + O-Acetyl-L-serine => Acetate + L-Cysteine | cytosol | 2.5.1.47, 2.5.1.65 | MCY4354987.1 | -
rxn00566_c0: L-Cysteine hydrogen-sulfide-lyase (deaminating; pyruvate-forming) | H2O + L-Cysteine => NH3 + Pyruvate + H+ + H2S | cytosol | 4.1.99.1, 4.4.1.1, 4.4.1.28 | MCY4355374.1 | -
rxn05957_c0: O4-succinyl-L-homoserine:hydrogen sulfide S-(3-amino-3-carboxypropyl)transferase | O-Succinyl-L-homoserine + H2S => Homocysteine + Succinate | cytosol | 2.5.1.-, 2.5.1.48 | MCY4354142.1 | -
rxn15395_c0: O-Succinyl-L-homoserine succinate-lyase (adding cysteine) | L-Cysteine + O-Succinyl-L-homoserine <=> (2R)-2-azaniumyl-4-{[(2R)-2-azaniumyl-2-carboxylatoethyl]sulfanyl}butanoate + Succinate + H+ | cytosol | 2.5.1.48, 4.2.99.9 | MCY4354142.1 | -
rxn00693_c0: 5-Methyltetrahydrofolate:L-homocysteine S-methyltransferase | 5-Methyltetrahydrofolate + Homocysteine <=> L-Methionine + Tetrahydrofolate | cytosol | 2.1.1.13 | MCY4354623.1 | -
rxn00126_c0: ATP:L-methionine S-adenosyltransferase | L-Methionine + H2O + ATP => S-Adenosyl-L-methionine + Phosphate + PPi + H+ | cytosol | 2.5.1.6 | MCY4353445.1 | -
rxn06077_c0: L-methionine:oxidized-thioredoxin S-oxidoreductase | H2O + L-Methionine + trdox <=> L-Methionine S-oxide + trdrd | cytosol | 1.8.4.13, 1.8.4.14 | MCY4353536.1 | -
rxn06078_c0: O-acetyl-L-homoserine acetate-lyase (L-homocysteine forming) | O-Acetyl-L-homoserine + H2S2O3 + trdrd => Acetate + H+ + Sulfite + Homocysteine + trdox | cytosol | - | MCY4354142.1 | -
rxn02229_c0: 3-Mercaptopyruvate:cyanide sulfurtransferase | Sulfite + Mercaptopyruvate => Pyruvate + H2S2O3 | cytosol | 2.8.1.2 | - | -
rxn00141_c0: S-Adenosyl-L-homocysteine hydrolase | H2O + S-Adenosyl-homocysteine <=> Homocysteine + Adenosine | cytosol | 3.3.1.1 | MCY4355471.1 | -
rxn00952_c0: O-acetyl-L-homoserine:hydrogen sulfide S-(3-amino-3-carboxypropyl)transferase | H2S + O-Acetyl-L-homoserine => Acetate + Homocysteine | cytosol | 2.5.1.49, 4.2.99.10 | MCY4354142.1 | -
rxn00647_c0: L-Cysteine:2-oxoglutarate aminotransferase | 2-Oxoglutarate + L-Cysteine <=> Mercaptopyruvate + L-Glutamate | cytosol | 2.6.1.1, 2.6.1.3 | MCY4355156.1 or MCY4355732.1 or MCY4355733.1 or MCY4354656.1 or MCY4355139.1 or MCY4355864.1 or MCY4354382.1 or MCY4355018.1 or MCY4354848.1 or MCY4354713.1 | -
rxn15091_c0: L-cysteine:2-oxoglutarate aminotransferase | 2-Oxoglutarate + L-Cysteine => D-Glutamate + Mercaptopyruvate | cytosol | 2.6.1.1 | - | -
rxn01303_c0: Acetyl-CoA:L-homoserine O-acetyltransferase | Acetyl-CoA + L-Homoserine => CoA + O-Acetyl-L-homoserine | cytosol | 2.3.1.31 | MCY4354141.1 | -